Path2Models BMID000000141325: Chloroalkane and chloroalkene degradation
Organism: Neosartorya fumigata (strain ATCC MYA-4609 / Af293 / CBS 101355 / FGSC A1100)
7 reactions and 57 genes.
The model assigns no subsystems; reactions are grouped by the KEGG pathway of their KEGG reaction, so a group may be only a fragment of its pathway. Arrows are two-way because the pipeline did not curate directions.

1. R05351, EC 1.1.1.-
   H(+) + NADH(2-) + acetyl-CoA(4-) ⇌ CoA + oxirane + NAD(+)  (intracellular)
   Genes: AFUA_1G01780 or AFUA_1G04620 or AFUA_1G06450 or AFUA_1G06800 or AFUA_1G07650 or gcy1 [AFUA_1G09930] or AFUA_1G14210 or AFUA_1G15970 or AFUA_1G16490 or AFUA_1G17650 or AFUA_2G00480 or AFUA_2G01280 or AFUA_2G01410 or AFUA_2G02950 or AFUA_2G04590 or AFUA_2G10220 or AFUA_2G11250 or AFUA_2G11600 or AFUA_2G15740 or AFUA_3G01490 or AFUA_3G02580 or AFUA_3G03160 or AFUA_3G09190 or AFUA_3G12770 or AFUA_3G14270 or AFUA_4G00160 or AFUA_4G00940 or AFUA_4G08230 or AFUA_4G08890 or AFUA_4G11260 or sdr1 [AFUA_4G14800] or AFUA_5G01530 or AFUA_5G02020 or AFUA_5G02230 or AFUA_5G08290 or AFUA_5G10070 or AFUA_5G10790 or AFUA_5G14120 or AFUA_5G14730 or AFUA_6G02620 or AFUA_6G03290 or AFUA_6G06930 or AFUA_6G11650 or akr13 [AFUA_7G00700] or AFUA_7G04140 or AFUA_7G04850 or AFUA_8G01560 or AFUA_8G06600
   KEGG R05351

2. trans-3-Chloro-2-propene-1-ol:NAD+ oxidoreductase, EC 1.1.1.1
   H(+) + NADH(2-) + trans-3-Chloroallyl aldehyde ⇌ 3-chloroprop-2-en-1-ol + NAD(+)  (intracellular)
   Genes: AFUA_2G01040 or alcC [AFUA_5G06240] or adh1 [AFUA_7G01010]
   KEGG R05233

3. cis-3-chloro-2-propene-1-ol:NAD+ oxidoreductase, EC 1.1.1.1
   H(+) + NADH(2-) + cis-3-Chloroallyl aldehyde ⇌ cis-3-chloroprop-2-en-1-ol + NAD(+)  (intracellular)
   Genes: AFUA_2G01040 or alcC [AFUA_5G06240] or adh1 [AFUA_7G01010]
   KEGG R05234

4. Chloroacetaldehyde:NAD+ oxidoreductase, EC 1.2.1.-, 1.2.1.3
   2 H(+) + NADH(2-) + chloroacetate ⇌ chloroacetaldehyde + H2O + NAD(+)  (intracellular)
   Genes: AFUA_2G00720 or aldA [AFUA_6G11430] or AFUA_7G01000
   KEGG R05286

5. Chloroacetic acid halidohydrolase, EC 3.8.1.10, 3.8.1.2, 3.8.1.3, 3.8.1.9
   H(+) + glycolate + Cl(-) ⇌ chloroacetate + H2O  (intracellular)
   Genes: AFUA_2G07750 or AFUA_5G14640 or AFUA_8G05870
   KEGG R05287

6. R05237, EC 1.2.1.3
   H2O + trans-3-Chloroallyl aldehyde ⇌ 2 H(+) + 3-chloroacrylate  (intracellular)
   Genes: AFUA_2G00720 or aldA [AFUA_6G11430] or AFUA_7G01000
   KEGG R05237

7. R05238, EC 1.2.1.3
   H2O + cis-3-Chloroallyl aldehyde ⇌ 2 H(+) + cis-3-Chloroacrylic acid  (intracellular)
   Genes: AFUA_2G00720 or aldA [AFUA_6G11430] or AFUA_7G01000
   KEGG R05238

Genes: AFUA_1G01780, AFUA_1G04620, AFUA_1G06450, AFUA_1G06800, AFUA_1G07650, gcy1, AFUA_1G14210, AFUA_1G15970, AFUA_1G16490, AFUA_1G17650, AFUA_2G00480, AFUA_2G01280, AFUA_2G01410, AFUA_2G02950, AFUA_2G04590, AFUA_2G10220, AFUA_2G11250, AFUA_2G11600, AFUA_2G15740, AFUA_3G01490, AFUA_3G02580, AFUA_3G03160, AFUA_3G09190, AFUA_3G12770, AFUA_3G14270, AFUA_4G00160, AFUA_4G00940, AFUA_4G08230, AFUA_4G08890, AFUA_4G11260, sdr1, AFUA_5G01530, AFUA_5G02020, AFUA_5G02230, AFUA_5G08290, AFUA_5G10070, AFUA_5G10790, AFUA_5G14120, AFUA_5G14730, AFUA_6G02620, AFUA_6G03290, AFUA_6G06930, AFUA_6G11650, akr13, AFUA_7G04140, AFUA_7G04850, AFUA_8G01560, AFUA_8G06600, AFUA_2G07750, AFUA_5G14640, AFUA_8G05870, AFUA_2G01040, alcC, adh1, AFUA_2G00720, aldA, AFUA_7G01000